One subsystem of C_beijerinckii_13821 (DriesClose/Validation-PaRMMoSaHN), a genome-scale metabolic model of an organism or community that the file does not name: 6 reactions and 5 genes.

- H2O + PPi => 2 Phosphate + H+ in the cytosol. diphosphate phosphohydrolase (EC 3.6.1.1), encoded by EGBHEG_10145.
- H2O + Triphosphate => PPi + Phosphate + H+ in the cytosol. Triphosphate phosphohydrolase (EC 3.6.1.1), encoded by EGBHEG_10145.
- PRPP + Adenine => PPi + H+ + AMP in the cytosol. AMP:diphosphate phospho-D-ribosyltransferase (EC 2.4.2.7), encoded by EGBHEG_10245 or EGBHEG_21595 or EGBHEG_22605.
- PRPP + Guanine => PPi + H+ + GMP in the cytosol. GMP:diphosphate 5-phospho-alpha-D-ribosyltransferase (EC 2.4.2.7), encoded by EGBHEG_03315 or EGBHEG_10245 or EGBHEG_21595 or EGBHEG_22605.
- PRPP + 5-Amino-4-imidazolecarboxyamide => PPi + H+ + AICAR in the cytosol. 1-(5'-Phosphoribosyl)-5-amino-4-imidazolecarboxamide:pyrophosphate phosphoribosyltransferase (EC 2.4.2.7), encoded by EGBHEG_21595.
- PPi + H+ + AICAR <=> PRPP + C04051 in the cytosol. adenine phosphoribosyltransferase (EC 2.4.2.7), encoded by EGBHEG_21595.

Subsystem: (aminomethyl)phosphonate degradation